One subsystem of genome-scale metabolic model for Pseudomonas aeruginosa PAO1 (medeirosfilho1/Integration-paeruginosa), a genome-scale metabolic model of Pseudomonas aeruginosa PAO1: 1187 reactions and 48 genes (part 23 of 26).

1023. Lipid A GlcNII C3-prime palmitoyltransferase (PG, outer leaflet of ourter membrane)
   Phosphatidylglycerol dihexadecanoyl [periplasm] + Pseudomonas aeruginosa O5 lipopolysaccharide||modified Lipid A|GlcNI-C2-C12:0-secondary-C12:0|GlcNI-C3|GlcNII-C2prime-C12:0-secondary-C12:0|GlcNII-C3prime-C10:0|GlcNI-C1-AraN GlcNII-C1prime-AraN [extracellular] → 2-Acyl-sn-glycero-3-phosphoglycerol hexadecanoyl [periplasm] + Pseudomonas aeruginosa O5 lipopolysaccharide||modified Lipid A|GlcNI-C2-C12:0-secondary-C12:0|GlcNI-C3|GlcNII-C2prime-C12:0-secondary-C12:0|GlcNII-C3prime-C10:0-secondary-C16:0|GlcNI-C1-AraN GlcNII-C1prime-AraN [extracellular]
   Genes: PA1343
   Note: PROTEIN_ASSOCIATION: PagP
PROTEIN_CLASS: 2.3.1.-
SOURCE: Curation
DGR: null
DGR_ERROR: null
KEGG: null
METACYC: null
BIGG: null
IMO1056: null
KEGG_PATHWAY: null
METACYC_PATHWAY: null
MODELSEED_PATHWAY: null
REFERENCES: null

1024. Lipid A GlcNII C3-prime palmitoyltransferase (PC, outer leaflet of ourter membrane)
   Pseudomonas aeruginosa O5 lipopolysaccharide||modified Lipid A|GlcNI-C2-C12:0-secondary-C12:0|GlcNI-C3|GlcNII-C2prime-C12:0-secondary-C12:0|GlcNII-C3prime-C10:0|GlcNI-C1-AraN GlcNII-C1prime-AraN [extracellular] + 1,2-Dihexadecanoyl-sn-glycero-3-phosphocholine [periplasm] → Pseudomonas aeruginosa O5 lipopolysaccharide||modified Lipid A|GlcNI-C2-C12:0-secondary-C12:0|GlcNI-C3|GlcNII-C2prime-C12:0-secondary-C12:0|GlcNII-C3prime-C10:0-secondary-C16:0|GlcNI-C1-AraN GlcNII-C1prime-AraN [extracellular] + 2-Acyl-sn-glycero-3-phosphocholine hexadecanoyl [periplasm]
   Genes: PA1343
   Note: PROTEIN_ASSOCIATION: PagP
PROTEIN_CLASS: 2.3.1.-
SOURCE: Curation
DGR: null
DGR_ERROR: null
KEGG: null
METACYC: null
BIGG: null
IMO1056: null
KEGG_PATHWAY: null
METACYC_PATHWAY: null
MODELSEED_PATHWAY: null
REFERENCES: null

1025. Lipid A GlcNI C3 C10:0(3-OH) hydrolysis
   H2O [periplasm] + Pseudomonas aeruginosa O5 lipopolysaccharide||modified Lipid A|GlcNI-C2-C12:0-secondary-C12:0(2-OH)|GlcNI-C3-C10:0|GlcNII-C2prime-C12:0-secondary-C12:0|GlcNII-C3prime-C10:0|GlcNII-C1prime-AraN [extracellular] → H+ [periplasm] + Pseudomonas aeruginosa O5 lipopolysaccharide||modified Lipid A|GlcNI-C2-C12:0-secondary-C12:0(2-OH)|GlcNI-C3|GlcNII-C2prime-C12:0-secondary-C12:0|GlcNII-C3prime-C10:0|GlcNII-C1prime-AraN [extracellular] + (R)-3-hydroxydecanoate [periplasm]
   Genes: pagL [PA4661]
   Note: PROTEIN_ASSOCIATION: PagL
PROTEIN_CLASS: 3.1.-.-
SOURCE: Curation
DGR: null
DGR_ERROR: null
KEGG: null
METACYC: null
BIGG: null
IMO1056: null
KEGG_PATHWAY: null
METACYC_PATHWAY: null
MODELSEED_PATHWAY: null
REFERENCES: null

1026. Lipid A GlcNII C3-prime palmitoyltransferase (PE, outer leaflet of ourter membrane)
   phosphatidylethanolamine dihexadecanoyl [periplasm] + Pseudomonas aeruginosa O5 lipopolysaccharide||modified Lipid A|GlcNI-C2-C12:0-secondary-C12:0(2-OH)|GlcNI-C3|GlcNII-C2prime-C12:0-secondary-C12:0|GlcNII-C3prime-C10:0|GlcNII-C1prime-AraN [extracellular] → 2-Acyl-sn-glycero-3-phosphoethanolamine (n-C16:0) [periplasm] + Pseudomonas aeruginosa O5 lipopolysaccharide||modified Lipid A|GlcNI-C2-C12:0-secondary-C12:0(2-OH)|GlcNI-C3|GlcNII-C2prime-C12:0-secondary-C12:0|GlcNII-C3prime-C10:0-secondary-C16:0|GlcNII-C1prime-AraN [extracellular]
   Genes: PA1343
   Note: PROTEIN_ASSOCIATION: PagP
PROTEIN_CLASS: 2.3.1.-
SOURCE: Curation
DGR: null
DGR_ERROR: null
KEGG: null
METACYC: null
BIGG: null
IMO1056: null
KEGG_PATHWAY: null
METACYC_PATHWAY: null
MODELSEED_PATHWAY: null
REFERENCES: null

1027. Lipid A GlcNII C3-prime palmitoyltransferase (PG, outer leaflet of ourter membrane)
   Phosphatidylglycerol dihexadecanoyl [periplasm] + Pseudomonas aeruginosa O5 lipopolysaccharide||modified Lipid A|GlcNI-C2-C12:0-secondary-C12:0(2-OH)|GlcNI-C3|GlcNII-C2prime-C12:0-secondary-C12:0|GlcNII-C3prime-C10:0|GlcNII-C1prime-AraN [extracellular] → 2-Acyl-sn-glycero-3-phosphoglycerol hexadecanoyl [periplasm] + Pseudomonas aeruginosa O5 lipopolysaccharide||modified Lipid A|GlcNI-C2-C12:0-secondary-C12:0(2-OH)|GlcNI-C3|GlcNII-C2prime-C12:0-secondary-C12:0|GlcNII-C3prime-C10:0-secondary-C16:0|GlcNII-C1prime-AraN [extracellular]
   Genes: PA1343
   Note: PROTEIN_ASSOCIATION: PagP
PROTEIN_CLASS: 2.3.1.-
SOURCE: Curation
DGR: null
DGR_ERROR: null
KEGG: null
METACYC: null
BIGG: null
IMO1056: null
KEGG_PATHWAY: null
METACYC_PATHWAY: null
MODELSEED_PATHWAY: null
REFERENCES: null

1028. Lipid A GlcNII C3-prime palmitoyltransferase (PC, outer leaflet of ourter membrane)
   Pseudomonas aeruginosa O5 lipopolysaccharide||modified Lipid A|GlcNI-C2-C12:0-secondary-C12:0(2-OH)|GlcNI-C3|GlcNII-C2prime-C12:0-secondary-C12:0|GlcNII-C3prime-C10:0|GlcNII-C1prime-AraN [extracellular] + 1,2-Dihexadecanoyl-sn-glycero-3-phosphocholine [periplasm] → Pseudomonas aeruginosa O5 lipopolysaccharide||modified Lipid A|GlcNI-C2-C12:0-secondary-C12:0(2-OH)|GlcNI-C3|GlcNII-C2prime-C12:0-secondary-C12:0|GlcNII-C3prime-C10:0-secondary-C16:0|GlcNII-C1prime-AraN [extracellular] + 2-Acyl-sn-glycero-3-phosphocholine hexadecanoyl [periplasm]
   Genes: PA1343
   Note: PROTEIN_ASSOCIATION: PagP
PROTEIN_CLASS: 2.3.1.-
SOURCE: Curation
DGR: null
DGR_ERROR: null
KEGG: null
METACYC: null
BIGG: null
IMO1056: null
KEGG_PATHWAY: null
METACYC_PATHWAY: null
MODELSEED_PATHWAY: null
REFERENCES: null

1029. Lipid A GlcNII C3-prime palmitoyltransferase (PE, outer leaflet of ourter membrane)
   phosphatidylethanolamine dihexadecanoyl [periplasm] + Pseudomonas aeruginosa O5 lipopolysaccharide||modified Lipid A|GlcNI-C2-C12:0-secondary-C12:0(2-OH)|GlcNI-C3-C10:0|GlcNII-C2prime-C12:0-secondary-C12:0(2-OH)|GlcNII-C3prime-C10:0|GlcNI-C1-AraN GlcNII-C1prime-AraN [extracellular] → 2-Acyl-sn-glycero-3-phosphoethanolamine (n-C16:0) [periplasm] + Pseudomonas aeruginosa O5 lipopolysaccharide||modified Lipid A|GlcNI-C2-C12:0-secondary-C12:0(2-OH)|GlcNI-C3-C10:0|GlcNII-C2prime-C12:0-secondary-C12:0(2-OH)|GlcNII-C3prime-C10:0-secondary-C16:0|GlcNI-C1-AraN GlcNII-C1prime-AraN [extracellular]
   Genes: PA1343
   Note: PROTEIN_ASSOCIATION: PagP
PROTEIN_CLASS: 2.3.1.-
SOURCE: Curation
DGR: null
DGR_ERROR: null
KEGG: null
METACYC: null
BIGG: null
IMO1056: null
KEGG_PATHWAY: null
METACYC_PATHWAY: null
MODELSEED_PATHWAY: null
REFERENCES: null

1030. Lipid A GlcNI C3 C10:0(3-OH) hydrolysis
   H2O [periplasm] + Pseudomonas aeruginosa O5 lipopolysaccharide||modified Lipid A|GlcNI-C2-C12:0-secondary-C12:0(2-OH)|GlcNI-C3-C10:0|GlcNII-C2prime-C12:0-secondary-C12:0(2-OH)|GlcNII-C3prime-C10:0-secondary-C16:0|GlcNI-C1-AraN GlcNII-C1prime-AraN [extracellular] → H+ [periplasm] + Pseudomonas aeruginosa O5 lipopolysaccharide||modified Lipid A|GlcNI-C2-C12:0-secondary-C12:0(2-OH)|GlcNI-C3|GlcNII-C2prime-C12:0-secondary-C12:0(2-OH)|GlcNII-C3prime-C10:0-secondary-C16:0|GlcNI-C1-AraN GlcNII-C1prime-AraN [extracellular] + (R)-3-hydroxydecanoate [periplasm]
   Genes: pagL [PA4661]
   Note: PROTEIN_ASSOCIATION: PagL
PROTEIN_CLASS: 3.1.-.-
SOURCE: Curation
DGR: null
DGR_ERROR: null
KEGG: null
METACYC: null
BIGG: null
IMO1056: null
KEGG_PATHWAY: null
METACYC_PATHWAY: null
MODELSEED_PATHWAY: null
REFERENCES: null

1031. Lipid A GlcNII C3-prime palmitoyltransferase (PG, outer leaflet of ourter membrane)
   Phosphatidylglycerol dihexadecanoyl [periplasm] + Pseudomonas aeruginosa O5 lipopolysaccharide||modified Lipid A|GlcNI-C2-C12:0-secondary-C12:0(2-OH)|GlcNI-C3-C10:0|GlcNII-C2prime-C12:0-secondary-C12:0(2-OH)|GlcNII-C3prime-C10:0|GlcNI-C1-AraN GlcNII-C1prime-AraN [extracellular] → 2-Acyl-sn-glycero-3-phosphoglycerol hexadecanoyl [periplasm] + Pseudomonas aeruginosa O5 lipopolysaccharide||modified Lipid A|GlcNI-C2-C12:0-secondary-C12:0(2-OH)|GlcNI-C3-C10:0|GlcNII-C2prime-C12:0-secondary-C12:0(2-OH)|GlcNII-C3prime-C10:0-secondary-C16:0|GlcNI-C1-AraN GlcNII-C1prime-AraN [extracellular]
   Genes: PA1343
   Note: PROTEIN_ASSOCIATION: PagP
PROTEIN_CLASS: 2.3.1.-
SOURCE: Curation
DGR: null
DGR_ERROR: null
KEGG: null
METACYC: null
BIGG: null
IMO1056: null
KEGG_PATHWAY: null
METACYC_PATHWAY: null
MODELSEED_PATHWAY: null
REFERENCES: null

1032. Lipid A GlcNII C3-prime palmitoyltransferase (PC, outer leaflet of ourter membrane)
   Pseudomonas aeruginosa O5 lipopolysaccharide||modified Lipid A|GlcNI-C2-C12:0-secondary-C12:0(2-OH)|GlcNI-C3-C10:0|GlcNII-C2prime-C12:0-secondary-C12:0(2-OH)|GlcNII-C3prime-C10:0|GlcNI-C1-AraN GlcNII-C1prime-AraN [extracellular] + 1,2-Dihexadecanoyl-sn-glycero-3-phosphocholine [periplasm] → Pseudomonas aeruginosa O5 lipopolysaccharide||modified Lipid A|GlcNI-C2-C12:0-secondary-C12:0(2-OH)|GlcNI-C3-C10:0|GlcNII-C2prime-C12:0-secondary-C12:0(2-OH)|GlcNII-C3prime-C10:0-secondary-C16:0|GlcNI-C1-AraN GlcNII-C1prime-AraN [extracellular] + 2-Acyl-sn-glycero-3-phosphocholine hexadecanoyl [periplasm]
   Genes: PA1343
   Note: PROTEIN_ASSOCIATION: PagP
PROTEIN_CLASS: 2.3.1.-
SOURCE: Curation
DGR: null
DGR_ERROR: null
KEGG: null
METACYC: null
BIGG: null
IMO1056: null
KEGG_PATHWAY: null
METACYC_PATHWAY: null
MODELSEED_PATHWAY: null
REFERENCES: null

1033. Lipid A GlcNII C3-prime palmitoyltransferase (PE, outer leaflet of ourter membrane)
   phosphatidylethanolamine dihexadecanoyl [periplasm] + Pseudomonas aeruginosa O5 lipopolysaccharide||modified Lipid A|GlcNI-C2-C12:0-secondary-C12:0|GlcNI-C3-C10:0|GlcNII-C2prime-C12:0-secondary-C12:0(2-OH)|GlcNII-C3prime-C10:0|GlcNI-C1-AraN GlcNII-C1prime-AraN [extracellular] → 2-Acyl-sn-glycero-3-phosphoethanolamine (n-C16:0) [periplasm] + Pseudomonas aeruginosa O5 lipopolysaccharide||modified Lipid A|GlcNI-C2-C12:0-secondary-C12:0|GlcNI-C3-C10:0|GlcNII-C2prime-C12:0-secondary-C12:0(2-OH)|GlcNII-C3prime-C10:0-secondary-C16:0|GlcNI-C1-AraN GlcNII-C1prime-AraN [extracellular]
   Genes: PA1343
   Note: PROTEIN_ASSOCIATION: PagP
PROTEIN_CLASS: 2.3.1.-
SOURCE: Curation
DGR: null
DGR_ERROR: null
KEGG: null
METACYC: null
BIGG: null
IMO1056: null
KEGG_PATHWAY: null
METACYC_PATHWAY: null
MODELSEED_PATHWAY: null
REFERENCES: null

1034. Lipid A GlcNI C3 C10:0(3-OH) hydrolysis
   H2O [periplasm] + Pseudomonas aeruginosa O5 lipopolysaccharide||modified Lipid A|GlcNI-C2-C12:0-secondary-C12:0|GlcNI-C3-C10:0|GlcNII-C2prime-C12:0-secondary-C12:0(2-OH)|GlcNII-C3prime-C10:0-secondary-C16:0|GlcNI-C1-AraN GlcNII-C1prime-AraN [extracellular] → H+ [periplasm] + Pseudomonas aeruginosa O5 lipopolysaccharide||modified Lipid A|GlcNI-C2-C12:0-secondary-C12:0|GlcNI-C3|GlcNII-C2prime-C12:0-secondary-C12:0(2-OH)|GlcNII-C3prime-C10:0-secondary-C16:0|GlcNI-C1-AraN GlcNII-C1prime-AraN [extracellular] + (R)-3-hydroxydecanoate [periplasm]
   Genes: pagL [PA4661]
   Note: PROTEIN_ASSOCIATION: PagL
PROTEIN_CLASS: 3.1.-.-
SOURCE: Curation
DGR: null
DGR_ERROR: null
KEGG: null
METACYC: null
BIGG: null
IMO1056: null
KEGG_PATHWAY: null
METACYC_PATHWAY: null
MODELSEED_PATHWAY: null
REFERENCES: null

1035. Lipid A GlcNII C3-prime palmitoyltransferase (PG, outer leaflet of ourter membrane)
   Phosphatidylglycerol dihexadecanoyl [periplasm] + Pseudomonas aeruginosa O5 lipopolysaccharide||modified Lipid A|GlcNI-C2-C12:0-secondary-C12:0|GlcNI-C3-C10:0|GlcNII-C2prime-C12:0-secondary-C12:0(2-OH)|GlcNII-C3prime-C10:0|GlcNI-C1-AraN GlcNII-C1prime-AraN [extracellular] → 2-Acyl-sn-glycero-3-phosphoglycerol hexadecanoyl [periplasm] + Pseudomonas aeruginosa O5 lipopolysaccharide||modified Lipid A|GlcNI-C2-C12:0-secondary-C12:0|GlcNI-C3-C10:0|GlcNII-C2prime-C12:0-secondary-C12:0(2-OH)|GlcNII-C3prime-C10:0-secondary-C16:0|GlcNI-C1-AraN GlcNII-C1prime-AraN [extracellular]
   Genes: PA1343
   Note: PROTEIN_ASSOCIATION: PagP
PROTEIN_CLASS: 2.3.1.-
SOURCE: Curation
DGR: null
DGR_ERROR: null
KEGG: null
METACYC: null
BIGG: null
IMO1056: null
KEGG_PATHWAY: null
METACYC_PATHWAY: null
MODELSEED_PATHWAY: null
REFERENCES: null

1036. Lipid A GlcNII C3-prime palmitoyltransferase (PC, outer leaflet of ourter membrane)
   Pseudomonas aeruginosa O5 lipopolysaccharide||modified Lipid A|GlcNI-C2-C12:0-secondary-C12:0|GlcNI-C3-C10:0|GlcNII-C2prime-C12:0-secondary-C12:0(2-OH)|GlcNII-C3prime-C10:0|GlcNI-C1-AraN GlcNII-C1prime-AraN [extracellular] + 1,2-Dihexadecanoyl-sn-glycero-3-phosphocholine [periplasm] → Pseudomonas aeruginosa O5 lipopolysaccharide||modified Lipid A|GlcNI-C2-C12:0-secondary-C12:0|GlcNI-C3-C10:0|GlcNII-C2prime-C12:0-secondary-C12:0(2-OH)|GlcNII-C3prime-C10:0-secondary-C16:0|GlcNI-C1-AraN GlcNII-C1prime-AraN [extracellular] + 2-Acyl-sn-glycero-3-phosphocholine hexadecanoyl [periplasm]
   Genes: PA1343
   Note: PROTEIN_ASSOCIATION: PagP
PROTEIN_CLASS: 2.3.1.-
SOURCE: Curation
DGR: null
DGR_ERROR: null
KEGG: null
METACYC: null
BIGG: null
IMO1056: null
KEGG_PATHWAY: null
METACYC_PATHWAY: null
MODELSEED_PATHWAY: null
REFERENCES: null

1037. Lipid A GlcNII C3-prime palmitoyltransferase (PE, outer leaflet of ourter membrane)
   phosphatidylethanolamine dihexadecanoyl [periplasm] + Pseudomonas aeruginosa O5 lipopolysaccharide||modified Lipid A|GlcNI-C2-C12:0-secondary-C12:0(2-OH)|GlcNI-C3-C10:0|GlcNII-C2prime-C12:0-secondary-C12:0|GlcNII-C3prime-C10:0|GlcNI-C1-AraN [extracellular] → 2-Acyl-sn-glycero-3-phosphoethanolamine (n-C16:0) [periplasm] + Pseudomonas aeruginosa O5 lipopolysaccharide||modified Lipid A|GlcNI-C2-C12:0-secondary-C12:0(2-OH)|GlcNI-C3-C10:0|GlcNII-C2prime-C12:0-secondary-C12:0|GlcNII-C3prime-C10:0-secondary-C16:0|GlcNI-C1-AraN [extracellular]
   Genes: PA1343
   Note: PROTEIN_ASSOCIATION: PagP
PROTEIN_CLASS: 2.3.1.-
SOURCE: Curation
DGR: null
DGR_ERROR: null
KEGG: null
METACYC: null
BIGG: null
IMO1056: null
KEGG_PATHWAY: null
METACYC_PATHWAY: null
MODELSEED_PATHWAY: null
REFERENCES: null

1038. Lipid A GlcNI C3 C10:0(3-OH) hydrolysis
   H2O [periplasm] + Pseudomonas aeruginosa O5 lipopolysaccharide||modified Lipid A|GlcNI-C2-C12:0-secondary-C12:0(2-OH)|GlcNI-C3-C10:0|GlcNII-C2prime-C12:0-secondary-C12:0|GlcNII-C3prime-C10:0-secondary-C16:0|GlcNI-C1-AraN [extracellular] → H+ [periplasm] + Pseudomonas aeruginosa O5 lipopolysaccharide||modified Lipid A|GlcNI-C2-C12:0-secondary-C12:0(2-OH)|GlcNI-C3|GlcNII-C2prime-C12:0-secondary-C12:0|GlcNII-C3prime-C10:0-secondary-C16:0|GlcNI-C1-AraN [extracellular] + (R)-3-hydroxydecanoate [periplasm]
   Genes: pagL [PA4661]
   Note: PROTEIN_ASSOCIATION: PagL
PROTEIN_CLASS: 3.1.-.-
SOURCE: Curation
DGR: null
DGR_ERROR: null
KEGG: null
METACYC: null
BIGG: null
IMO1056: null
KEGG_PATHWAY: null
METACYC_PATHWAY: null
MODELSEED_PATHWAY: null
REFERENCES: null

1039. Lipid A GlcNII C3-prime palmitoyltransferase (PG, outer leaflet of ourter membrane)
   Phosphatidylglycerol dihexadecanoyl [periplasm] + Pseudomonas aeruginosa O5 lipopolysaccharide||modified Lipid A|GlcNI-C2-C12:0-secondary-C12:0(2-OH)|GlcNI-C3-C10:0|GlcNII-C2prime-C12:0-secondary-C12:0|GlcNII-C3prime-C10:0|GlcNI-C1-AraN [extracellular] → 2-Acyl-sn-glycero-3-phosphoglycerol hexadecanoyl [periplasm] + Pseudomonas aeruginosa O5 lipopolysaccharide||modified Lipid A|GlcNI-C2-C12:0-secondary-C12:0(2-OH)|GlcNI-C3-C10:0|GlcNII-C2prime-C12:0-secondary-C12:0|GlcNII-C3prime-C10:0-secondary-C16:0|GlcNI-C1-AraN [extracellular]
   Genes: PA1343
   Note: PROTEIN_ASSOCIATION: PagP
PROTEIN_CLASS: 2.3.1.-
SOURCE: Curation
DGR: null
DGR_ERROR: null
KEGG: null
METACYC: null
BIGG: null
IMO1056: null
KEGG_PATHWAY: null
METACYC_PATHWAY: null
MODELSEED_PATHWAY: null
REFERENCES: null

1040. Lipid A GlcNII C3-prime palmitoyltransferase (PC, outer leaflet of ourter membrane)
   Pseudomonas aeruginosa O5 lipopolysaccharide||modified Lipid A|GlcNI-C2-C12:0-secondary-C12:0(2-OH)|GlcNI-C3-C10:0|GlcNII-C2prime-C12:0-secondary-C12:0|GlcNII-C3prime-C10:0|GlcNI-C1-AraN [extracellular] + 1,2-Dihexadecanoyl-sn-glycero-3-phosphocholine [periplasm] → Pseudomonas aeruginosa O5 lipopolysaccharide||modified Lipid A|GlcNI-C2-C12:0-secondary-C12:0(2-OH)|GlcNI-C3-C10:0|GlcNII-C2prime-C12:0-secondary-C12:0|GlcNII-C3prime-C10:0-secondary-C16:0|GlcNI-C1-AraN [extracellular] + 2-Acyl-sn-glycero-3-phosphocholine hexadecanoyl [periplasm]
   Genes: PA1343
   Note: PROTEIN_ASSOCIATION: PagP
PROTEIN_CLASS: 2.3.1.-
SOURCE: Curation
DGR: null
DGR_ERROR: null
KEGG: null
METACYC: null
BIGG: null
IMO1056: null
KEGG_PATHWAY: null
METACYC_PATHWAY: null
MODELSEED_PATHWAY: null
REFERENCES: null

1041. Lipid A GlcNII C3-prime palmitoyltransferase (PE, outer leaflet of ourter membrane)
   phosphatidylethanolamine dihexadecanoyl [periplasm] + Pseudomonas aeruginosa O5 lipopolysaccharide||modified Lipid A|GlcNI-C2-C12:0-secondary-C12:0|GlcNI-C3-C10:0|GlcNII-C2prime-C12:0|GlcNII-C3prime-C10:0|no AraN [extracellular] → 2-Acyl-sn-glycero-3-phosphoethanolamine (n-C16:0) [periplasm] + Pseudomonas aeruginosa O5 lipopolysaccharide||modified Lipid A|GlcNI-C2-C12:0-secondary-C12:0|GlcNI-C3-C10:0|GlcNII-C2prime-C12:0|GlcNII-C3prime-C10:0-secondary-C16:0|no AraN [extracellular]
   Genes: PA1343
   Note: PROTEIN_ASSOCIATION: PagP
PROTEIN_CLASS: 2.3.1.-
SOURCE: Curation
DGR: null
DGR_ERROR: null
KEGG: null
METACYC: null
BIGG: null
IMO1056: null
KEGG_PATHWAY: null
METACYC_PATHWAY: null
MODELSEED_PATHWAY: null
REFERENCES: null

1042. Lipid A GlcNI C3 C10:0(3-OH) hydrolysis
   H2O [periplasm] + Pseudomonas aeruginosa O5 lipopolysaccharide||modified Lipid A|GlcNI-C2-C12:0-secondary-C12:0|GlcNI-C3-C10:0|GlcNII-C2prime-C12:0|GlcNII-C3prime-C10:0-secondary-C16:0|no AraN [extracellular] → H+ [periplasm] + Pseudomonas aeruginosa O5 lipopolysaccharide||modified Lipid A|GlcNI-C2-C12:0-secondary-C12:0|GlcNI-C3|GlcNII-C2prime-C12:0|GlcNII-C3prime-C10:0-secondary-C16:0|no AraN [extracellular] + (R)-3-hydroxydecanoate [periplasm]
   Genes: pagL [PA4661]
   Note: PROTEIN_ASSOCIATION: PagL
PROTEIN_CLASS: 3.1.-.-
SOURCE: Curation
DGR: null
DGR_ERROR: null
KEGG: null
METACYC: null
BIGG: null
IMO1056: null
KEGG_PATHWAY: null
METACYC_PATHWAY: null
MODELSEED_PATHWAY: null
REFERENCES: null

1043. Lipid A GlcNII C3-prime palmitoyltransferase (PG, outer leaflet of ourter membrane)
   Phosphatidylglycerol dihexadecanoyl [periplasm] + Pseudomonas aeruginosa O5 lipopolysaccharide||modified Lipid A|GlcNI-C2-C12:0-secondary-C12:0|GlcNI-C3-C10:0|GlcNII-C2prime-C12:0|GlcNII-C3prime-C10:0|no AraN [extracellular] → 2-Acyl-sn-glycero-3-phosphoglycerol hexadecanoyl [periplasm] + Pseudomonas aeruginosa O5 lipopolysaccharide||modified Lipid A|GlcNI-C2-C12:0-secondary-C12:0|GlcNI-C3-C10:0|GlcNII-C2prime-C12:0|GlcNII-C3prime-C10:0-secondary-C16:0|no AraN [extracellular]
   Genes: PA1343
   Note: PROTEIN_ASSOCIATION: PagP
PROTEIN_CLASS: 2.3.1.-
SOURCE: Curation
DGR: null
DGR_ERROR: null
KEGG: null
METACYC: null
BIGG: null
IMO1056: null
KEGG_PATHWAY: null
METACYC_PATHWAY: null
MODELSEED_PATHWAY: null
REFERENCES: null

1044. Lipid A GlcNII C3-prime palmitoyltransferase (PC, outer leaflet of ourter membrane)
   Pseudomonas aeruginosa O5 lipopolysaccharide||modified Lipid A|GlcNI-C2-C12:0-secondary-C12:0|GlcNI-C3-C10:0|GlcNII-C2prime-C12:0|GlcNII-C3prime-C10:0|no AraN [extracellular] + 1,2-Dihexadecanoyl-sn-glycero-3-phosphocholine [periplasm] → Pseudomonas aeruginosa O5 lipopolysaccharide||modified Lipid A|GlcNI-C2-C12:0-secondary-C12:0|GlcNI-C3-C10:0|GlcNII-C2prime-C12:0|GlcNII-C3prime-C10:0-secondary-C16:0|no AraN [extracellular] + 2-Acyl-sn-glycero-3-phosphocholine hexadecanoyl [periplasm]
   Genes: PA1343
   Note: PROTEIN_ASSOCIATION: PagP
PROTEIN_CLASS: 2.3.1.-
SOURCE: Curation
DGR: null
DGR_ERROR: null
KEGG: null
METACYC: null
BIGG: null
IMO1056: null
KEGG_PATHWAY: null
METACYC_PATHWAY: null
MODELSEED_PATHWAY: null
REFERENCES: null

1045. Lipid A GlcNII C3-prime palmitoyltransferase (PE, outer leaflet of ourter membrane)
   phosphatidylethanolamine dihexadecanoyl [periplasm] + Pseudomonas aeruginosa O5 lipopolysaccharide||modified Lipid A|GlcNI-C2-C12:0-secondary-C12:0(2-OH)|GlcNI-C3-C10:0|GlcNII-C2prime-C12:0-secondary-C12:0(2-OH)|GlcNII-C3prime-C10:0|no AraN [extracellular] → 2-Acyl-sn-glycero-3-phosphoethanolamine (n-C16:0) [periplasm] + Pseudomonas aeruginosa O5 lipopolysaccharide||modified Lipid A|GlcNI-C2-C12:0-secondary-C12:0(2-OH)|GlcNI-C3-C10:0|GlcNII-C2prime-C12:0-secondary-C12:0(2-OH)|GlcNII-C3prime-C10:0-secondary-C16:0|no AraN [extracellular]
   Genes: PA1343
   Note: PROTEIN_ASSOCIATION: PagP
PROTEIN_CLASS: 2.3.1.-
SOURCE: Curation
DGR: null
DGR_ERROR: null
KEGG: null
METACYC: null
BIGG: null
IMO1056: null
KEGG_PATHWAY: null
METACYC_PATHWAY: null
MODELSEED_PATHWAY: null
REFERENCES: null

1046. Lipid A GlcNI C3 C10:0(3-OH) hydrolysis
   H2O [periplasm] + Pseudomonas aeruginosa O5 lipopolysaccharide||modified Lipid A|GlcNI-C2-C12:0-secondary-C12:0(2-OH)|GlcNI-C3-C10:0|GlcNII-C2prime-C12:0-secondary-C12:0(2-OH)|GlcNII-C3prime-C10:0-secondary-C16:0|no AraN [extracellular] → H+ [periplasm] + Pseudomonas aeruginosa O5 lipopolysaccharide||modified Lipid A|GlcNI-C2-C12:0-secondary-C12:0(2-OH)|GlcNI-C3|GlcNII-C2prime-C12:0-secondary-C12:0(2-OH)|GlcNII-C3prime-C10:0-secondary-C16:0|no AraN [extracellular] + (R)-3-hydroxydecanoate [periplasm]
   Genes: pagL [PA4661]
   Note: PROTEIN_ASSOCIATION: PagL
PROTEIN_CLASS: 3.1.-.-
SOURCE: Curation
DGR: null
DGR_ERROR: null
KEGG: null
METACYC: null
BIGG: null
IMO1056: null
KEGG_PATHWAY: null
METACYC_PATHWAY: null
MODELSEED_PATHWAY: null
REFERENCES: null

1047. Lipid A GlcNII C3-prime palmitoyltransferase (PG, outer leaflet of ourter membrane)
   Phosphatidylglycerol dihexadecanoyl [periplasm] + Pseudomonas aeruginosa O5 lipopolysaccharide||modified Lipid A|GlcNI-C2-C12:0-secondary-C12:0(2-OH)|GlcNI-C3-C10:0|GlcNII-C2prime-C12:0-secondary-C12:0(2-OH)|GlcNII-C3prime-C10:0|no AraN [extracellular] → 2-Acyl-sn-glycero-3-phosphoglycerol hexadecanoyl [periplasm] + Pseudomonas aeruginosa O5 lipopolysaccharide||modified Lipid A|GlcNI-C2-C12:0-secondary-C12:0(2-OH)|GlcNI-C3-C10:0|GlcNII-C2prime-C12:0-secondary-C12:0(2-OH)|GlcNII-C3prime-C10:0-secondary-C16:0|no AraN [extracellular]
   Genes: PA1343
   Note: PROTEIN_ASSOCIATION: PagP
PROTEIN_CLASS: 2.3.1.-
SOURCE: Curation
DGR: null
DGR_ERROR: null
KEGG: null
METACYC: null
BIGG: null
IMO1056: null
KEGG_PATHWAY: null
METACYC_PATHWAY: null
MODELSEED_PATHWAY: null
REFERENCES: null

1048. Lipid A GlcNII C3-prime palmitoyltransferase (PC, outer leaflet of ourter membrane)
   Pseudomonas aeruginosa O5 lipopolysaccharide||modified Lipid A|GlcNI-C2-C12:0-secondary-C12:0(2-OH)|GlcNI-C3-C10:0|GlcNII-C2prime-C12:0-secondary-C12:0(2-OH)|GlcNII-C3prime-C10:0|no AraN [extracellular] + 1,2-Dihexadecanoyl-sn-glycero-3-phosphocholine [periplasm] → Pseudomonas aeruginosa O5 lipopolysaccharide||modified Lipid A|GlcNI-C2-C12:0-secondary-C12:0(2-OH)|GlcNI-C3-C10:0|GlcNII-C2prime-C12:0-secondary-C12:0(2-OH)|GlcNII-C3prime-C10:0-secondary-C16:0|no AraN [extracellular] + 2-Acyl-sn-glycero-3-phosphocholine hexadecanoyl [periplasm]
   Genes: PA1343
   Note: PROTEIN_ASSOCIATION: PagP
PROTEIN_CLASS: 2.3.1.-
SOURCE: Curation
DGR: null
DGR_ERROR: null
KEGG: null
METACYC: null
BIGG: null
IMO1056: null
KEGG_PATHWAY: null
METACYC_PATHWAY: null
MODELSEED_PATHWAY: null
REFERENCES: null

1049. Lipid A GlcNII C3-prime palmitoyltransferase (PE, outer leaflet of ourter membrane)
   phosphatidylethanolamine dihexadecanoyl [periplasm] + Pseudomonas aeruginosa O5 lipopolysaccharide||modified Lipid A|GlcNI-C2-C12:0-secondary-C12:0(2-OH)|GlcNI-C3-C10:0|GlcNII-C2prime-C12:0|GlcNII-C3prime-C10:0|GlcNI-C1-AraN GlcNII-C1prime-AraN [extracellular] → 2-Acyl-sn-glycero-3-phosphoethanolamine (n-C16:0) [periplasm] + Pseudomonas aeruginosa O5 lipopolysaccharide||modified Lipid A|GlcNI-C2-C12:0-secondary-C12:0(2-OH)|GlcNI-C3-C10:0|GlcNII-C2prime-C12:0|GlcNII-C3prime-C10:0-secondary-C16:0|GlcNI-C1-AraN GlcNII-C1prime-AraN [extracellular]
   Genes: PA1343
   Note: PROTEIN_ASSOCIATION: PagP
PROTEIN_CLASS: 2.3.1.-
SOURCE: Curation
DGR: null
DGR_ERROR: null
KEGG: null
METACYC: null
BIGG: null
IMO1056: null
KEGG_PATHWAY: null
METACYC_PATHWAY: null
MODELSEED_PATHWAY: null
REFERENCES: null

1050. Lipid A GlcNI C3 C10:0(3-OH) hydrolysis
   H2O [periplasm] + Pseudomonas aeruginosa O5 lipopolysaccharide||modified Lipid A|GlcNI-C2-C12:0-secondary-C12:0(2-OH)|GlcNI-C3-C10:0|GlcNII-C2prime-C12:0|GlcNII-C3prime-C10:0-secondary-C16:0|GlcNI-C1-AraN GlcNII-C1prime-AraN [extracellular] → H+ [periplasm] + Pseudomonas aeruginosa O5 lipopolysaccharide||modified Lipid A|GlcNI-C2-C12:0-secondary-C12:0(2-OH)|GlcNI-C3|GlcNII-C2prime-C12:0|GlcNII-C3prime-C10:0-secondary-C16:0|GlcNI-C1-AraN GlcNII-C1prime-AraN [extracellular] + (R)-3-hydroxydecanoate [periplasm]
   Genes: pagL [PA4661]
   Note: PROTEIN_ASSOCIATION: PagL
PROTEIN_CLASS: 3.1.-.-
SOURCE: Curation
DGR: null
DGR_ERROR: null
KEGG: null
METACYC: null
BIGG: null
IMO1056: null
KEGG_PATHWAY: null
METACYC_PATHWAY: null
MODELSEED_PATHWAY: null
REFERENCES: null

1051. Lipid A GlcNII C3-prime palmitoyltransferase (PG, outer leaflet of ourter membrane)
   Phosphatidylglycerol dihexadecanoyl [periplasm] + Pseudomonas aeruginosa O5 lipopolysaccharide||modified Lipid A|GlcNI-C2-C12:0-secondary-C12:0(2-OH)|GlcNI-C3-C10:0|GlcNII-C2prime-C12:0|GlcNII-C3prime-C10:0|GlcNI-C1-AraN GlcNII-C1prime-AraN [extracellular] → 2-Acyl-sn-glycero-3-phosphoglycerol hexadecanoyl [periplasm] + Pseudomonas aeruginosa O5 lipopolysaccharide||modified Lipid A|GlcNI-C2-C12:0-secondary-C12:0(2-OH)|GlcNI-C3-C10:0|GlcNII-C2prime-C12:0|GlcNII-C3prime-C10:0-secondary-C16:0|GlcNI-C1-AraN GlcNII-C1prime-AraN [extracellular]
   Genes: PA1343
   Note: PROTEIN_ASSOCIATION: PagP
PROTEIN_CLASS: 2.3.1.-
SOURCE: Curation
DGR: null
DGR_ERROR: null
KEGG: null
METACYC: null
BIGG: null
IMO1056: null
KEGG_PATHWAY: null
METACYC_PATHWAY: null
MODELSEED_PATHWAY: null
REFERENCES: null

1052. Lipid A GlcNII C3-prime palmitoyltransferase (PC, outer leaflet of ourter membrane)
   Pseudomonas aeruginosa O5 lipopolysaccharide||modified Lipid A|GlcNI-C2-C12:0-secondary-C12:0(2-OH)|GlcNI-C3-C10:0|GlcNII-C2prime-C12:0|GlcNII-C3prime-C10:0|GlcNI-C1-AraN GlcNII-C1prime-AraN [extracellular] + 1,2-Dihexadecanoyl-sn-glycero-3-phosphocholine [periplasm] → Pseudomonas aeruginosa O5 lipopolysaccharide||modified Lipid A|GlcNI-C2-C12:0-secondary-C12:0(2-OH)|GlcNI-C3-C10:0|GlcNII-C2prime-C12:0|GlcNII-C3prime-C10:0-secondary-C16:0|GlcNI-C1-AraN GlcNII-C1prime-AraN [extracellular] + 2-Acyl-sn-glycero-3-phosphocholine hexadecanoyl [periplasm]
   Genes: PA1343
   Note: PROTEIN_ASSOCIATION: PagP
PROTEIN_CLASS: 2.3.1.-
SOURCE: Curation
DGR: null
DGR_ERROR: null
KEGG: null
METACYC: null
BIGG: null
IMO1056: null
KEGG_PATHWAY: null
METACYC_PATHWAY: null
MODELSEED_PATHWAY: null
REFERENCES: null

1053. Lipid A GlcNII C3-prime palmitoyltransferase (PE, outer leaflet of ourter membrane)
   phosphatidylethanolamine dihexadecanoyl [periplasm] + Pseudomonas aeruginosa O5 lipopolysaccharide||modified Lipid A|GlcNI-C2-C12:0-secondary-C12:0(2-OH)|GlcNI-C3-C10:0|GlcNII-C2prime-C12:0-secondary-C12:0|GlcNII-C3prime-C10:0|no AraN [extracellular] → 2-Acyl-sn-glycero-3-phosphoethanolamine (n-C16:0) [periplasm] + Pseudomonas aeruginosa O5 lipopolysaccharide||modified Lipid A|GlcNI-C2-C12:0-secondary-C12:0(2-OH)|GlcNI-C3-C10:0|GlcNII-C2prime-C12:0-secondary-C12:0|GlcNII-C3prime-C10:0-secondary-C16:0|no AraN [extracellular]
   Genes: PA1343
   Note: PROTEIN_ASSOCIATION: PagP
PROTEIN_CLASS: 2.3.1.-
SOURCE: Curation
DGR: null
DGR_ERROR: null
KEGG: null
METACYC: null
BIGG: null
IMO1056: null
KEGG_PATHWAY: null
METACYC_PATHWAY: null
MODELSEED_PATHWAY: null
REFERENCES: null

1054. Lipid A GlcNI C3 C10:0(3-OH) hydrolysis
   H2O [periplasm] + Pseudomonas aeruginosa O5 lipopolysaccharide||modified Lipid A|GlcNI-C2-C12:0-secondary-C12:0(2-OH)|GlcNI-C3-C10:0|GlcNII-C2prime-C12:0-secondary-C12:0|GlcNII-C3prime-C10:0-secondary-C16:0|no AraN [extracellular] → H+ [periplasm] + Pseudomonas aeruginosa O5 lipopolysaccharide||modified Lipid A|GlcNI-C2-C12:0-secondary-C12:0(2-OH)|GlcNI-C3|GlcNII-C2prime-C12:0-secondary-C12:0|GlcNII-C3prime-C10:0-secondary-C16:0|no AraN [extracellular] + (R)-3-hydroxydecanoate [periplasm]
   Genes: pagL [PA4661]
   Note: PROTEIN_ASSOCIATION: PagL
PROTEIN_CLASS: 3.1.-.-
SOURCE: Curation
DGR: null
DGR_ERROR: null
KEGG: null
METACYC: null
BIGG: null
IMO1056: null
KEGG_PATHWAY: null
METACYC_PATHWAY: null
MODELSEED_PATHWAY: null
REFERENCES: null

1055. Lipid A GlcNII C3-prime palmitoyltransferase (PG, outer leaflet of ourter membrane)
   Phosphatidylglycerol dihexadecanoyl [periplasm] + Pseudomonas aeruginosa O5 lipopolysaccharide||modified Lipid A|GlcNI-C2-C12:0-secondary-C12:0(2-OH)|GlcNI-C3-C10:0|GlcNII-C2prime-C12:0-secondary-C12:0|GlcNII-C3prime-C10:0|no AraN [extracellular] → 2-Acyl-sn-glycero-3-phosphoglycerol hexadecanoyl [periplasm] + Pseudomonas aeruginosa O5 lipopolysaccharide||modified Lipid A|GlcNI-C2-C12:0-secondary-C12:0(2-OH)|GlcNI-C3-C10:0|GlcNII-C2prime-C12:0-secondary-C12:0|GlcNII-C3prime-C10:0-secondary-C16:0|no AraN [extracellular]
   Genes: PA1343
   Note: PROTEIN_ASSOCIATION: PagP
PROTEIN_CLASS: 2.3.1.-
SOURCE: Curation
DGR: null
DGR_ERROR: null
KEGG: null
METACYC: null
BIGG: null
IMO1056: null
KEGG_PATHWAY: null
METACYC_PATHWAY: null
MODELSEED_PATHWAY: null
REFERENCES: null

1056. Lipid A GlcNII C3-prime palmitoyltransferase (PC, outer leaflet of ourter membrane)
   Pseudomonas aeruginosa O5 lipopolysaccharide||modified Lipid A|GlcNI-C2-C12:0-secondary-C12:0(2-OH)|GlcNI-C3-C10:0|GlcNII-C2prime-C12:0-secondary-C12:0|GlcNII-C3prime-C10:0|no AraN [extracellular] + 1,2-Dihexadecanoyl-sn-glycero-3-phosphocholine [periplasm] → Pseudomonas aeruginosa O5 lipopolysaccharide||modified Lipid A|GlcNI-C2-C12:0-secondary-C12:0(2-OH)|GlcNI-C3-C10:0|GlcNII-C2prime-C12:0-secondary-C12:0|GlcNII-C3prime-C10:0-secondary-C16:0|no AraN [extracellular] + 2-Acyl-sn-glycero-3-phosphocholine hexadecanoyl [periplasm]
   Genes: PA1343
   Note: PROTEIN_ASSOCIATION: PagP
PROTEIN_CLASS: 2.3.1.-
SOURCE: Curation
DGR: null
DGR_ERROR: null
KEGG: null
METACYC: null
BIGG: null
IMO1056: null
KEGG_PATHWAY: null
METACYC_PATHWAY: null
MODELSEED_PATHWAY: null
REFERENCES: null

1057. Lipid A GlcNII C3-prime palmitoyltransferase (PE, outer leaflet of ourter membrane)
   phosphatidylethanolamine dihexadecanoyl [periplasm] + Pseudomonas aeruginosa O5 lipopolysaccharide||modified Lipid A|GlcNI-C2-C12:0-secondary-C12:0(2-OH)|GlcNI-C3-C10:0|GlcNII-C2prime-C12:0|GlcNII-C3prime-C10:0|GlcNII-C1prime-AraN [extracellular] → 2-Acyl-sn-glycero-3-phosphoethanolamine (n-C16:0) [periplasm] + Pseudomonas aeruginosa O5 lipopolysaccharide||modified Lipid A|GlcNI-C2-C12:0-secondary-C12:0(2-OH)|GlcNI-C3-C10:0|GlcNII-C2prime-C12:0|GlcNII-C3prime-C10:0-secondary-C16:0|GlcNII-C1prime-AraN [extracellular]
   Genes: PA1343
   Note: PROTEIN_ASSOCIATION: PagP
PROTEIN_CLASS: 2.3.1.-
SOURCE: Curation
DGR: null
DGR_ERROR: null
KEGG: null
METACYC: null
BIGG: null
IMO1056: null
KEGG_PATHWAY: null
METACYC_PATHWAY: null
MODELSEED_PATHWAY: null
REFERENCES: null

1058. Lipid A GlcNI C3 C10:0(3-OH) hydrolysis
   H2O [periplasm] + Pseudomonas aeruginosa O5 lipopolysaccharide||modified Lipid A|GlcNI-C2-C12:0-secondary-C12:0(2-OH)|GlcNI-C3-C10:0|GlcNII-C2prime-C12:0|GlcNII-C3prime-C10:0-secondary-C16:0|GlcNII-C1prime-AraN [extracellular] → H+ [periplasm] + Pseudomonas aeruginosa O5 lipopolysaccharide||modified Lipid A|GlcNI-C2-C12:0-secondary-C12:0(2-OH)|GlcNI-C3|GlcNII-C2prime-C12:0|GlcNII-C3prime-C10:0-secondary-C16:0|GlcNII-C1prime-AraN [extracellular] + (R)-3-hydroxydecanoate [periplasm]
   Genes: pagL [PA4661]
   Note: PROTEIN_ASSOCIATION: PagL
PROTEIN_CLASS: 3.1.-.-
SOURCE: Curation
DGR: null
DGR_ERROR: null
KEGG: null
METACYC: null
BIGG: null
IMO1056: null
KEGG_PATHWAY: null
METACYC_PATHWAY: null
MODELSEED_PATHWAY: null
REFERENCES: null

1059. Lipid A GlcNII C3-prime palmitoyltransferase (PG, outer leaflet of ourter membrane)
   Phosphatidylglycerol dihexadecanoyl [periplasm] + Pseudomonas aeruginosa O5 lipopolysaccharide||modified Lipid A|GlcNI-C2-C12:0-secondary-C12:0(2-OH)|GlcNI-C3-C10:0|GlcNII-C2prime-C12:0|GlcNII-C3prime-C10:0|GlcNII-C1prime-AraN [extracellular] → 2-Acyl-sn-glycero-3-phosphoglycerol hexadecanoyl [periplasm] + Pseudomonas aeruginosa O5 lipopolysaccharide||modified Lipid A|GlcNI-C2-C12:0-secondary-C12:0(2-OH)|GlcNI-C3-C10:0|GlcNII-C2prime-C12:0|GlcNII-C3prime-C10:0-secondary-C16:0|GlcNII-C1prime-AraN [extracellular]
   Genes: PA1343
   Note: PROTEIN_ASSOCIATION: PagP
PROTEIN_CLASS: 2.3.1.-
SOURCE: Curation
DGR: null
DGR_ERROR: null
KEGG: null
METACYC: null
BIGG: null
IMO1056: null
KEGG_PATHWAY: null
METACYC_PATHWAY: null
MODELSEED_PATHWAY: null
REFERENCES: null

1060. Lipid A GlcNII C3-prime palmitoyltransferase (PC, outer leaflet of ourter membrane)
   Pseudomonas aeruginosa O5 lipopolysaccharide||modified Lipid A|GlcNI-C2-C12:0-secondary-C12:0(2-OH)|GlcNI-C3-C10:0|GlcNII-C2prime-C12:0|GlcNII-C3prime-C10:0|GlcNII-C1prime-AraN [extracellular] + 1,2-Dihexadecanoyl-sn-glycero-3-phosphocholine [periplasm] → Pseudomonas aeruginosa O5 lipopolysaccharide||modified Lipid A|GlcNI-C2-C12:0-secondary-C12:0(2-OH)|GlcNI-C3-C10:0|GlcNII-C2prime-C12:0|GlcNII-C3prime-C10:0-secondary-C16:0|GlcNII-C1prime-AraN [extracellular] + 2-Acyl-sn-glycero-3-phosphocholine hexadecanoyl [periplasm]
   Genes: PA1343
   Note: PROTEIN_ASSOCIATION: PagP
PROTEIN_CLASS: 2.3.1.-
SOURCE: Curation
DGR: null
DGR_ERROR: null
KEGG: null
METACYC: null
BIGG: null
IMO1056: null
KEGG_PATHWAY: null
METACYC_PATHWAY: null
MODELSEED_PATHWAY: null
REFERENCES: null

1061. Lipid A GlcNII C3-prime palmitoyltransferase (PE, outer leaflet of ourter membrane)
   phosphatidylethanolamine dihexadecanoyl [periplasm] + Pseudomonas aeruginosa O5 lipopolysaccharide||modified Lipid A|GlcNI-C2-C12:0|GlcNI-C3-C10:0|GlcNII-C2prime-C12:0-secondary-C12:0(2-OH)|GlcNII-C3prime-C10:0|GlcNII-C1prime-AraN [extracellular] → 2-Acyl-sn-glycero-3-phosphoethanolamine (n-C16:0) [periplasm] + Pseudomonas aeruginosa O5 lipopolysaccharide||modified Lipid A|GlcNI-C2-C12:0|GlcNI-C3-C10:0|GlcNII-C2prime-C12:0-secondary-C12:0(2-OH)|GlcNII-C3prime-C10:0-secondary-C16:0|GlcNII-C1prime-AraN [extracellular]
   Genes: PA1343
   Note: PROTEIN_ASSOCIATION: PagP
PROTEIN_CLASS: 2.3.1.-
SOURCE: Curation
DGR: null
DGR_ERROR: null
KEGG: null
METACYC: null
BIGG: null
IMO1056: null
KEGG_PATHWAY: null
METACYC_PATHWAY: null
MODELSEED_PATHWAY: null
REFERENCES: null

1062. Lipid A GlcNI C3 C10:0(3-OH) hydrolysis
   H2O [periplasm] + Pseudomonas aeruginosa O5 lipopolysaccharide||modified Lipid A|GlcNI-C2-C12:0|GlcNI-C3-C10:0|GlcNII-C2prime-C12:0-secondary-C12:0(2-OH)|GlcNII-C3prime-C10:0-secondary-C16:0|GlcNII-C1prime-AraN [extracellular] → H+ [periplasm] + Pseudomonas aeruginosa O5 lipopolysaccharide||modified Lipid A|GlcNI-C2-C12:0|GlcNI-C3|GlcNII-C2prime-C12:0-secondary-C12:0(2-OH)|GlcNII-C3prime-C10:0-secondary-C16:0|GlcNII-C1prime-AraN [extracellular] + (R)-3-hydroxydecanoate [periplasm]
   Genes: pagL [PA4661]
   Note: PROTEIN_ASSOCIATION: PagL
PROTEIN_CLASS: 3.1.-.-
SOURCE: Curation
DGR: null
DGR_ERROR: null
KEGG: null
METACYC: null
BIGG: null
IMO1056: null
KEGG_PATHWAY: null
METACYC_PATHWAY: null
MODELSEED_PATHWAY: null
REFERENCES: null

1063. Lipid A GlcNII C3-prime palmitoyltransferase (PG, outer leaflet of ourter membrane)
   Phosphatidylglycerol dihexadecanoyl [periplasm] + Pseudomonas aeruginosa O5 lipopolysaccharide||modified Lipid A|GlcNI-C2-C12:0|GlcNI-C3-C10:0|GlcNII-C2prime-C12:0-secondary-C12:0(2-OH)|GlcNII-C3prime-C10:0|GlcNII-C1prime-AraN [extracellular] → 2-Acyl-sn-glycero-3-phosphoglycerol hexadecanoyl [periplasm] + Pseudomonas aeruginosa O5 lipopolysaccharide||modified Lipid A|GlcNI-C2-C12:0|GlcNI-C3-C10:0|GlcNII-C2prime-C12:0-secondary-C12:0(2-OH)|GlcNII-C3prime-C10:0-secondary-C16:0|GlcNII-C1prime-AraN [extracellular]
   Genes: PA1343
   Note: PROTEIN_ASSOCIATION: PagP
PROTEIN_CLASS: 2.3.1.-
SOURCE: Curation
DGR: null
DGR_ERROR: null
KEGG: null
METACYC: null
BIGG: null
IMO1056: null
KEGG_PATHWAY: null
METACYC_PATHWAY: null
MODELSEED_PATHWAY: null
REFERENCES: null

1064. Lipid A GlcNII C3-prime palmitoyltransferase (PC, outer leaflet of ourter membrane)
   Pseudomonas aeruginosa O5 lipopolysaccharide||modified Lipid A|GlcNI-C2-C12:0|GlcNI-C3-C10:0|GlcNII-C2prime-C12:0-secondary-C12:0(2-OH)|GlcNII-C3prime-C10:0|GlcNII-C1prime-AraN [extracellular] + 1,2-Dihexadecanoyl-sn-glycero-3-phosphocholine [periplasm] → Pseudomonas aeruginosa O5 lipopolysaccharide||modified Lipid A|GlcNI-C2-C12:0|GlcNI-C3-C10:0|GlcNII-C2prime-C12:0-secondary-C12:0(2-OH)|GlcNII-C3prime-C10:0-secondary-C16:0|GlcNII-C1prime-AraN [extracellular] + 2-Acyl-sn-glycero-3-phosphocholine hexadecanoyl [periplasm]
   Genes: PA1343
   Note: PROTEIN_ASSOCIATION: PagP
PROTEIN_CLASS: 2.3.1.-
SOURCE: Curation
DGR: null
DGR_ERROR: null
KEGG: null
METACYC: null
BIGG: null
IMO1056: null
KEGG_PATHWAY: null
METACYC_PATHWAY: null
MODELSEED_PATHWAY: null
REFERENCES: null

1065. Lipid A GlcNII C3-prime palmitoyltransferase (PE, outer leaflet of ourter membrane)
   phosphatidylethanolamine dihexadecanoyl [periplasm] + Pseudomonas aeruginosa O5 lipopolysaccharide||modified Lipid A|GlcNI-C2-C12:0|GlcNI-C3-C10:0|GlcNII-C2prime-C12:0-secondary-C12:0|GlcNII-C3prime-C10:0|GlcNI-C1-AraN [extracellular] → 2-Acyl-sn-glycero-3-phosphoethanolamine (n-C16:0) [periplasm] + Pseudomonas aeruginosa O5 lipopolysaccharide||modified Lipid A|GlcNI-C2-C12:0|GlcNI-C3-C10:0|GlcNII-C2prime-C12:0-secondary-C12:0|GlcNII-C3prime-C10:0-secondary-C16:0|GlcNI-C1-AraN [extracellular]
   Genes: PA1343
   Note: PROTEIN_ASSOCIATION: PagP
PROTEIN_CLASS: 2.3.1.-
SOURCE: Curation
DGR: null
DGR_ERROR: null
KEGG: null
METACYC: null
BIGG: null
IMO1056: null
KEGG_PATHWAY: null
METACYC_PATHWAY: null
MODELSEED_PATHWAY: null
REFERENCES: null

Subsystem: Lipopolysaccharide biosynthesis